Biosynthesis of steroids in Acinetobacter baumannii strain 1096996.4
Subsystem of iCN718 strain model 1096996.4, a genome-scale metabolic model of Acinetobacter baumannii strain 1096996.4. It holds 10 reactions and 7 genes.

1. 1-deoxy-D-xylulose 5-phosphate synthase, EC 2.2.1.7
   Glyceraldehyde 3-phosphate + H+ + Pyruvate → CO2 + 1-deoxy-D-xylulose 5-phosphate  (cytosol)
   Genes: ABAYE0381

2. 1-deoxy-D-xylulose reductoisomerase, EC 1.1.1.267
   1-deoxy-D-xylulose 5-phosphate + H+ + NADPH → 2-C-methyl-D-erythritol 4-phosphate + NADP+  (cytosol)
   Genes: ABAYE1581

3. 2-C-methyl-D-erythritol 4-phosphate cytidylyltransferase, EC 2.7.7.60
   2-C-methyl-D-erythritol 4-phosphate + CTP C9H12N3O14P3 + H+ → 4-(cytidine 5'-diphospho)-2-C-methyl-D-erythritol + Diphosphate  (cytosol)
   Genes: ABAYE1672

4. 2-C-methyl-D-erythritol 2,4-cyclodiphosphate synthase, EC 4.6.1.12
   2-phospho-4-(cytidine 5'-diphospho)-2-C-methyl-D-erythritol → 2-C-methyl-D-erythritol 2,4-cyclodiphosphate + CMP C9H12N3O8P  (cytosol)
   Genes: ABAYE1569

5. 2C-methyl-D-erythritol 2,4 cyclodiphosphate dehydratase
   2-C-methyl-D-erythritol 2,4-cyclodiphosphate + NADH → 1-hydroxy-2-methyl-2-(E)-butenyl 4-diphosphate + H2O + NAD+  (cytosol)
   Genes: ABAYE3263

6. 1-hydroxy-2-methyl-2-(E)-butenyl 4-diphosphate reductase (ipdp), EC 1.17.1.2
   1-hydroxy-2-methyl-2-(E)-butenyl 4-diphosphate + H+ + NADH → H2O + Isopentenyl diphosphate + NAD+  (cytosol)
   Genes: ABAYE0313

7. Dimethylallyltranstransferase, EC 2.5.1.1
   Dimethylallyl diphosphate + Isopentenyl diphosphate → Geranyl diphosphate + Diphosphate  (cytosol)
   Genes: ABAYE0722

8. Geranyltranstransferase, EC 2.5.1.10
   Geranyl diphosphate + Isopentenyl diphosphate → Farnesyl diphosphate + Diphosphate  (cytosol)
   Genes: ABAYE0722

9. Geranylgeranyltranstransferase, EC 2.5.1.81
   Geranylgeranyl diphosphate C20H33O7P2 + Isopentenyl diphosphate → All trans Pentaprenyl diphosphate C25H41O7P2 + Diphosphate  (cytosol)

10. Trans-hexaprenyltranstransferase, EC 2.5.1.-
   All trans Hexaprenyl diphosphate C30H49O7P2 + Isopentenyl diphosphate → All-trans-Heptaprenyl diphosphate + Diphosphate  (cytosol)

Genes: ABAYE0381, ABAYE1581, ABAYE1672, ABAYE1569, ABAYE3263, ABAYE0313, ABAYE0722